One subsystem of 85963.7 (emmamglass/Bacterial_Pathogens_GENRE_Database), a genome-scale metabolic model of Helicobacter pylori J99: 10 reactions and 3 genes.
The model file names no subsystems; reactions are grouped by the subsystem or pathway that their identifiers have in BiGG, VMH, KEGG or MetaCyc, so a group may be only a fragment of its pathway.
Identifiers like hpj:jhp_1361 are KEGG genes, often of other species, which seem to stand in for this genome's matching genes.

1. Valine Transaminase, EC 2.6.1.42, 2.6.1.6
   L-Valine + 2-Oxoglutarate <-> 3-Methyl-2-oxobutanoate + L-Glutamate  (cytosol)
   Genes: hpj:jhp_1361

2. Isoleucine Transaminase, EC 2.6.1.42
   2-Oxoglutarate + L-Isoleucine <-> 3MOP + L-Glutamate  (cytosol)
   Genes: hpj:jhp_1361

3. BRANCHED-CHAINAMINOTRANSFERLEU-RXN, EC 2.6.1.42, 2.6.1.6, 2.6.1.67
   L-Leucine + 2-Oxoglutarate <-> 4MOP + L-Glutamate  (cytosol)
   Genes: hpj:jhp_1361

4. 3-methyl-2-oxobutanoate dehydrogenase, 4-Methyl-2-oxopentanoate transforming, EC 1.2.4.4
   TPP + H+ + 4MOP <-> 3-Methyl-1-hydroxybutyl-TPP + CO2  (cytosol)
   Genes: vbs:EGM51_15505

5. rxn07433, EC 1.2.4.4
   Lipoamide + 3-Methyl-1-hydroxybutyl-TPP <-> S-(3-Methylbutanoyl)-dihydrolipoamide-E + TPP + H+  (cytosol)
   Genes: vbs:EGM51_15505

6. rxn07435, EC 1.2.4.4
   Lipoamide + 2-Methyl-1-hydroxybutyl-TPP <-> S-(2-Methylbutanoyl)-dihydrolipoamide-E + TPP + H+  (cytosol)
   Genes: vbs:EGM51_15505

7. 3-methyl-2-oxobutanoate dehydrogenase, 3-Methyl-2-oxopentanoate transforming, EC 1.2.4.4
   TPP + H+ + 3MOP <-> CO2 + 2-Methyl-1-hydroxybutyl-TPP  (cytosol)
   Genes: vbs:EGM51_15505

8. 3-methyl-2-oxobutanoate dehydrogenase, 2-Methyl-1-hydroxypropyl-ThPP transforming, EC 1.2.4.4
   2-Methyl-1-hydroxypropyl-TPP + Lipoamide <-> TPP + S-(2-Methylpropionyl)-dihydrolipoamide  (cytosol)
   Genes: vbs:EGM51_15505

9. 3-methyl-2-oxobutanoate dehydrogenase, EC 1.2.4.4
   TPP + H+ + 3-Methyl-2-oxobutanoate <-> CO2 + 2-Methyl-1-hydroxypropyl-TPP  (cytosol)
   Genes: vbs:EGM51_15505

10. 3-Hydroxy-2-methylpropanoate:NAD+ oxidoreductase, EC 1.1.1.31, 1.1.1.35
   (2R)-3-hydroxy-2-methylpropanoate + NAD <-> (2S)-2-methyl-3-oxopropanoate + NADH + H+  (cytosol)
   Genes: hpj:jhp_0585

Genes: hpj:jhp_1361, hpj:jhp_0585, vbs:EGM51_15505

Subsystem: Valine, leucine and isoleucine degradation